stearate biosynthesis II (bacteria and plants) in Treponema bryantii NK4A124
Subsystem of Treponema_bryantii_NK4A124_[TrebryNK4A124_FD]-draft (thh32/MiMiC2), a genome-scale metabolic model of Treponema bryantii NK4A124. It holds 63 reactions and 8 genes.

reaction | equation | compartment | EC | gene rule | PMID
Butanoate:CoA ligase (AMP-forming) | ATP + CoA + Butyrate -> H+ + AMP + PPi + Butyryl-CoA | cytosol | 6.2.1.3 | scaffold00008_129241_127694 or scaffold00009_130019_128418 or scaffold00009_126757_125171 or scaffold00018_18813_20252 | -
Palmitate:CoA ligase (AMP-forming) | ATP + CoA + Palmitate -> H+ + AMP + PPi + Palmitoyl-CoA | cytosol | 6.2.1.3 | scaffold00009_130019_128418 or scaffold00018_18813_20252 | -
FACOAL140(ISO) | ATP + CoA + fa1 -> AMP + PPi + fa1coa | cytosol | 6.2.1.3 | scaffold00009_130019_128418 or scaffold00018_18813_20252 | -
FACOAL150(anteiso) | ATP + CoA + fa4 -> AMP + PPi + fa4coa | cytosol | 6.2.1.3 | scaffold00009_130019_128418 or scaffold00018_18813_20252 | -
FACOAL150(ISO) | ATP + CoA + fa3 -> AMP + PPi + fa3coa | cytosol | 6.2.1.3 | scaffold00009_130019_128418 or scaffold00018_18813_20252 | -
FACOAL160(ISO) | ATP + CoA + fa6 -> AMP + PPi + fa6coa | cytosol | 6.2.1.3 | scaffold00009_130019_128418 or scaffold00018_18813_20252 | -
FACOAL170(anteiso) | ATP + CoA + fa12 -> AMP + PPi + fa12coa | cytosol | 6.2.1.3 | scaffold00009_130019_128418 or scaffold00018_18813_20252 | -
FACOAL170(ISO) | ATP + CoA + fa11 -> AMP + PPi + fa11coa | cytosol | 6.2.1.3 | scaffold00009_130019_128418 or scaffold00018_18813_20252 | -
(3R)-3-Hydroxypalmitoyl-[acyl-carrier-protein]:NADP+ oxidoreductase | NADP + R-3-hydroxypalmitoyl-acyl-carrierprotein- <-> H+ + NADPH + 3-oxohexadecanoyl-acp | cytosol | 1.1.1.100 | scaffold00007_168353_167583 | -
(3R)-3-Hydroxyhexanoyl-[acyl-carrier-protein]:NADP+ oxidoreductase | NADP + D-3-Hydroxyhexanoyl-[acp] <-> H+ + NADPH + 3-Oxohexanoyl-[acp] | cytosol | 1.1.1.100 | scaffold00007_168353_167583 | -
(3R)-3-Hydroxybutanoyl-[acyl-carrier protein]:NADP+ oxidoreductase | NADP + (R)-3-Hydroxybutanoyl-[acyl-carrier protein] <-> H+ + NADPH + Acetoacetyl-ACP | cytosol | 1.1.1.100 | scaffold00007_168353_167583 | -
(3R)-3-Hydroxydodecanoyl-[acyl-carrier-protein]:NADP+ oxidoreductase | NADP + D-3-Hydroxydodecanoyl-[acp] <-> H+ + NADPH + 3-oxododecanoyl-acp | cytosol | 1.1.1.100 | scaffold00007_168353_167583 | -
(3R)-3-Hydroxyoctanoyl-[acyl-carrier-protein]:NADP+ oxidoreductase | NADP + (R)-3-Hydroxyoctanoyl-[acyl-carrier protein] <-> H+ + NADPH + 3-oxooctanoyl-acp | cytosol | 1.1.1.100 | scaffold00007_168353_167583 | -
(3R)-3-Hydroxytetradecanoyl-[acyl-carrier-protein]:NADP+ oxidoreductase | NADP + HMA <-> H+ + NADPH + 3-oxotetradecanoyl-acp | cytosol | 1.1.1.100 | scaffold00007_168353_167583 | -
Octanoyl-[acyl-carrier protein]:malonyl-[acyl-carrier-protein] C-acyltransferase (decarboxylating) | H+ + Octanoyl-ACP + Malonyl-acyl-carrierprotein- -> CO2 + 3-oxodecanoyl-acp + ACP | cytosol | 2.3.1.179, 2.3.1.41 | scaffold00002_371458_372717 or scaffold00010_36186_34948 or scaffold00018_9878_8634 | -
(3R)-3-Hydroxydecanoyl-[acyl-carrier-protein]:NADP+ oxidoreductase | H+ + NADPH + 3-oxodecanoyl-acp -> NADP + (R)-3-Hydroxydecanoyl-[acyl-carrier protein] | cytosol | 1.1.1.100 | scaffold00007_168353_167583 | -
Tetradecanoyl-[acyl-carrier protein]:malonyl-[acyl-carrier-protein] C-acyltransferase (decarboxylating) | H+ + Malonyl-acyl-carrierprotein- + Myristoyl-ACP -> CO2 + 3-oxohexadecanoyl-acp + ACP | cytosol | 2.3.1.179, 2.3.1.41 | scaffold00002_371458_372717 or scaffold00010_36186_34948 or scaffold00018_9878_8634 | -
dodecanoyl-[acyl-carrier-protein]:malonyl-[acyl-carrier-protein] C-acyltransferase (decarboxylating) | H+ + Malonyl-acyl-carrierprotein- + Dodecanoyl-ACP -> CO2 + 3-oxotetradecanoyl-acp + ACP | cytosol | 2.3.1.179, 2.3.1.41 | scaffold00002_371458_372717 or scaffold00010_36186_34948 or scaffold00018_9878_8634 | -
butyryl-[acyl-carrier protein]:malonyl-[acyl-carrier-protein] C-acyltransferase (decarboxylating) | H+ + Malonyl-acyl-carrierprotein- + Butyryl-ACP -> CO2 + 3-Oxohexanoyl-[acp] + ACP | cytosol | 2.3.1.179, 2.3.1.41 | scaffold00002_371458_372717 or scaffold00010_36186_34948 or scaffold00018_9878_8634 | -
Decanoyl-[acyl-carrier protein]:malonyl-[acyl-carrier-protein] C-acyltransferase (decarboxylating) | H+ + Malonyl-acyl-carrierprotein- + Decanoyl-ACP -> CO2 + 3-oxododecanoyl-acp + ACP | cytosol | 2.3.1.179, 2.3.1.41 | scaffold00002_371458_372717 or scaffold00010_36186_34948 or scaffold00018_9878_8634 | -
hexanoyl-[acyl-carrier protein]:malonyl-[acyl-carrier-protein] C-acyltransferase (decarboxylating) | H+ + Malonyl-acyl-carrierprotein- + Hexanoyl-ACP -> CO2 + 3-oxooctanoyl-acp + ACP | cytosol | 2.3.1.179, 2.3.1.41 | scaffold00002_371458_372717 or scaffold00010_36186_34948 or scaffold00018_9878_8634 | -
acyl-coenzyme A ligase | ATP + CoA + Myristic acid -> H+ + AMP + PPi + Myristoyl-CoA | cytosol | 6.2.1.3 | scaffold00009_130019_128418 or scaffold00018_18813_20252 | -
3-oxoacyl-[acyl-carrier-protein] synthase (n-C12:1) | H+ + Malonyl-acyl-carrierprotein- + cis-dec-3-enoyl-[acyl-carrier protein] -> CO2 + ACP + 3-oxo-cis-dodec-5-enoyl-[acyl-carrier protein] | cytosol | 2.3.1.179, 2.3.1.41 | scaffold00002_371458_372717 or scaffold00010_36186_34948 or scaffold00018_9878_8634 | -
3-oxoacyl-[acyl-carrier-protein] reductase (n-C12:1) | H+ + NADPH + 3-oxo-cis-dodec-5-enoyl-[acyl-carrier protein] <-> NADP + (R)-3-hydroxy-cis-dodec-5-enoyl-[acyl-carrier protein] | cytosol | 1.1.1.100 | scaffold00007_168353_167583 | -
3-oxoacyl-[acyl-carrier-protein] synthase (n-C14:1) | H+ + Malonyl-acyl-carrierprotein- + cis-dodec-5-enoyl-[acyl-carrier protein] -> CO2 + ACP + 3-oxo-cis-myristol-7-eoyl-[acyl-carrier protein] | cytosol | 2.3.1.179, 2.3.1.41 | scaffold00002_371458_372717 or scaffold00010_36186_34948 or scaffold00018_9878_8634 | -
3-oxoacyl-[acyl-carrier-protein] reductase (n-C14:1) | H+ + NADPH + 3-oxo-cis-myristol-7-eoyl-[acyl-carrier protein] <-> NADP + (R)-3-hydroxy-cis-myristol-7-eoyl-[acyl-carrier protein] | cytosol | 1.1.1.100 | scaffold00007_168353_167583 | -
3-oxoacyl-[acyl-carrier-protein] synthase (n-C16:1) | H+ + Malonyl-acyl-carrierprotein- + Tetradecenoyl-ACP -> CO2 + ACP + 3-oxo-cis-palm-9-eoyl-[acyl-carrier protein] | cytosol | 2.3.1.179, 2.3.1.41 | scaffold00002_371458_372717 or scaffold00010_36186_34948 or scaffold00018_9878_8634 | -
3-oxoacyl-[acyl-carrier-protein] reductase (n-C16:1) | H+ + NADPH + 3-oxo-cis-palm-9-eoyl-[acyl-carrier protein] <-> NADP + (R)-3-hydroxy-cis-palm-9-eoyl-[acyl-carrier protein] | cytosol | 1.1.1.100 | scaffold00007_168353_167583 | -
3-oxoacyl-[acyl-carrier-protein] synthase (n-C18:0) | H+ + Malonyl-acyl-carrierprotein- + Palmitoyl-ACP -> CO2 + ACP + 3-Oxooctadecanoyl-[acyl-carrier protein] | cytosol | 2.3.1.179, 2.3.1.41 | scaffold00002_371458_372717 or scaffold00010_36186_34948 or scaffold00018_9878_8634 | -
3-oxoacyl-[acyl-carrier-protein] reductase (n-C18:0) | H+ + NADPH + 3-Oxooctadecanoyl-[acyl-carrier protein] <-> NADP + R-3-Hydroxyoctadecanoyl-acyl-carrierprotein- | cytosol | 1.1.1.100 | scaffold00007_168353_167583 | -
3-oxoacyl-[acyl-carrier-protein] synthase (n-C18:1) | H+ + Malonyl-acyl-carrierprotein- + Hexadecenoyl-ACP -> CO2 + ACP + 3-oxo-cis-vacc-11-enoyl-[acyl-carrier protein] | cytosol | 2.3.1.179, 2.3.1.41 | scaffold00002_371458_372717 or scaffold00010_36186_34948 or scaffold00018_9878_8634 | -
3-oxoacyl-[acyl-carrier-protein] reductase (n-C18:1) | H+ + NADPH + 3-oxo-cis-vacc-11-enoyl-[acyl-carrier protein] <-> NADP + (R)-3-hydroxy-cis-vacc-11-enoyl-[acyl-carrier protein] | cytosol | 1.1.1.100 | scaffold00007_168353_167583 | -
fatty-acid-CoA ligase (decanoate transport via vectoral Co-A coupling) | ATP [cytosol] + CoA [cytosol] + H+ [extracellular space] + Decanoate [extracellular space] -> 2 H+ [cytosol] + AMP [cytosol] + PPi [cytosol] + Decanoyl-CoA [cytosol] | several | 6.2.1.3 | scaffold00009_130019_128418 or scaffold00018_18813_20252 | -
fatty-acid-CoA ligase (dodecanoate transport via vectoral Co-A coupling) | ATP [cytosol] + CoA [cytosol] + H+ [extracellular space] + ddca [extracellular space] -> 2 H+ [cytosol] + AMP [cytosol] + PPi [cytosol] + Lauroyl-CoA [cytosol] | several | 6.2.1.3 | scaffold00009_130019_128418 or scaffold00018_18813_20252 | -
fatty-acid-CoA ligase (tetradecanoate transport via vectoral Co-A coupling) | ATP [cytosol] + CoA [cytosol] + H+ [extracellular space] + Myristic acid [extracellular space] -> 2 H+ [cytosol] + AMP [cytosol] + PPi [cytosol] + Myristoyl-CoA [cytosol] | several | 6.2.1.3 | scaffold00009_130019_128418 or scaffold00018_18813_20252 | -
fatty-acid-CoA ligase (tetradecenoate transport via vectoral Co-A coupling) | ATP [cytosol] + CoA [cytosol] + H+ [extracellular space] + tetradecenoate [extracellular space] -> H+ [cytosol] + AMP [cytosol] + PPi [cytosol] + Tetradecenoyl-CoA [cytosol] | several | 6.2.1.3 | scaffold00009_130019_128418 or scaffold00018_18813_20252 | -
fatty-acid-CoA ligase (hexadecanoate transport via vectoral Co-A coupling) | ATP [cytosol] + CoA [cytosol] + H+ [extracellular space] + Palmitate [extracellular space] -> 2 H+ [cytosol] + AMP [cytosol] + PPi [cytosol] + Palmitoyl-CoA [cytosol] | several | 6.2.1.3 | scaffold00009_130019_128418 or scaffold00018_18813_20252 | -
fatty-acid-CoA ligase (hexadecenoate transport via vectoral Co-A coupling) | ATP [cytosol] + CoA [cytosol] + H+ [extracellular space] + hexadecenoate [extracellular space] -> H+ [cytosol] + AMP [cytosol] + PPi [cytosol] + Hexadecenoyl-CoA [cytosol] | several | 6.2.1.3 | scaffold00009_130019_128418 or scaffold00018_18813_20252 | -
fatty-acid-CoA ligase (octadecanoate transport via vectoral Co-A coupling) | ATP [cytosol] + CoA [cytosol] + H+ [extracellular space] + ocdca [extracellular space] -> 2 H+ [cytosol] + AMP [cytosol] + PPi [cytosol] + strcoa [cytosol] | several | 6.2.1.3 | scaffold00009_130019_128418 or scaffold00018_18813_20252 | -
fatty-acid-CoA ligase (octadecenoate transport via vectoral Co-A coupling) | ATP [cytosol] + CoA [cytosol] + H+ [extracellular space] + octadecenoate [extracellular space] -> H+ [cytosol] + AMP [cytosol] + PPi [cytosol] + Octadecenoyl-CoA [cytosol] | several | 6.2.1.3 | scaffold00009_130019_128418 or scaffold00018_18813_20252 | -
fatty-acid-CoA ligase (hexanoate transport via vectoral Co-A coupling) | ATP [cytosol] + CoA [cytosol] + H+ [extracellular space] + Hexanoate [extracellular space] -> 2 H+ [cytosol] + AMP [cytosol] + PPi [cytosol] + Hexanoyl-CoA [cytosol] | several | 6.2.1.3 | scaffold00009_130019_128418 or scaffold00018_18813_20252 | -
fatty-acid-CoA ligase (octanoate transport via vectoral Co-A coupling) | ATP [cytosol] + CoA [cytosol] + H+ [extracellular space] + octanoate [extracellular space] -> 2 H+ [cytosol] + AMP [cytosol] + PPi [cytosol] + Octanoyl-CoA [cytosol] | several | 6.2.1.3 | scaffold00009_130019_128418 or scaffold00018_18813_20252 | -
octanoyl-CoA ligase | ATP + CoA + octanoate -> H+ + AMP + PPi + Octanoyl-CoA | cytosol | 6.2.1.3 | scaffold00009_130019_128418 or scaffold00018_18813_20252 | -
fatty-acid--CoA ligase (octadecynoate) | ATP + CoA + octadecynoate -> AMP + PPi + Octadecynoyl-CoA | cytosol | 6.2.1.3 | scaffold00009_130019_128418 or scaffold00018_18813_20252 | -
acyl-coenzyme A ligase | ATP + CoA + ocdca -> H+ + AMP + PPi + strcoa | cytosol | 6.2.1.3 | scaffold00009_130019_128418 or scaffold00018_18813_20252 | -
acyl-coenzyme A ligase | ATP + CoA + ddca -> H+ + AMP + PPi + Lauroyl-CoA | cytosol | 6.2.1.3 | scaffold00009_130019_128418 or scaffold00018_18813_20252 | -
fatty-acid--CoA ligase (decanoate), peroxisomal | ATP + CoA + Decanoate -> H+ + AMP + PPi + Decanoyl-CoA | cytosol | 6.2.1.3 | scaffold00009_130019_128418 or scaffold00018_18813_20252 | -
fatty-acid--CoA ligase (Iso-C16:1) | ATP + CoA + Fatty acid (Iso-C16:1) <-> H+ + AMP + PPi + Iso-C16:1 CoA | cytosol | 6.2.1.3 | scaffold00009_130019_128418 or scaffold00018_18813_20252 | -
fatty-acid--CoA ligase (anteiso-C17:1) | ATP + CoA + Fatty acid (Anteiso-C17:1) <-> H+ + AMP + PPi + Anteiso-C17:1 CoA | cytosol | 6.2.1.3 | scaffold00009_130019_128418 or scaffold00018_18813_20252 | -
fatty-acid--CoA ligase (Iso-C17:1) | ATP + CoA + Fatty acid (Iso-C17:1) <-> H+ + AMP + PPi + Iso-C17:1 CoA | cytosol | 6.2.1.3 | scaffold00009_130019_128418 or scaffold00018_18813_20252 | -
fatty-acid--CoA ligase (Iso-C14:0) | ATP + CoA + fa1 -> AMP + PPi + Iso-C14:0 CoA | cytosol | 6.2.1.3 | scaffold00009_130019_128418 or scaffold00018_18813_20252 | -
fatty-acid--CoA ligase (anteiso-C15:0) | ATP + CoA + fa4 -> AMP + PPi + Anteiso-C15:0 CoA | cytosol | 6.2.1.3 | scaffold00009_130019_128418 or scaffold00018_18813_20252 | -
fatty-acid--CoA ligase (Iso-C15:0) | ATP + CoA + fa3 -> AMP + PPi + Iso-C15:0 CoA | cytosol | 6.2.1.3 | scaffold00009_130019_128418 or scaffold00018_18813_20252 | -
fatty-acid--CoA ligase (Iso-C16:0) | ATP + CoA + fa6 -> AMP + PPi + Iso-C16:0 CoA | cytosol | 6.2.1.3 | scaffold00009_130019_128418 or scaffold00018_18813_20252 | -
fatty-acid--CoA ligase (Iso-C17:0) | ATP + CoA + fa11 -> AMP + PPi + Iso-C17:0 CoA | cytosol | 6.2.1.3 | scaffold00009_130019_128418 or scaffold00018_18813_20252 | -
acyl coa transferase (c18:1(c9)) | ATP + CoA + Oleate -> H+ + AMP + PPi + cis-octadec-9-enoyl-coa | cytosol | 6.2.1.3 | scaffold00009_130019_128418 or scaffold00018_18813_20252 | -
b-ketoacyl synthetase (Iso-C14:0) | 12 H+ + 8 NADPH + 4 Malonyl-acyl-carrierprotein- + Iso-C6:0 ACP -> 4 CO2 + 4 H2O + 8 NADP + 4 ACP + Iso-C14:0 ACP | cytosol | 2.3.1.179, 2.3.1.41 | scaffold00002_371458_372717 or scaffold00010_36186_34948 or scaffold00018_9878_8634 | -
b-ketoacyl synthetase (Iso-C15:0) | 12 H+ + 8 NADPH + 4 Malonyl-acyl-carrierprotein- + Iso-C7:0 ACP -> 4 CO2 + 4 H2O + 8 NADP + 4 ACP + iso-C15:0 ACP | cytosol | 2.3.1.179, 2.3.1.41 | scaffold00002_371458_372717 or scaffold00010_36186_34948 or scaffold00018_9878_8634 | -
b-ketoacyl synthetase (C15:0) | 15 H+ + 10 NADPH + 5 Malonyl-acyl-carrierprotein- + Fatty Acid (n-C5:0 ACP) -> 5 CO2 + 5 H2O + 10 NADP + 5 ACP + pentadecanoyl-ACP (n-C15:0ACP) | cytosol | 2.3.1.179, 2.3.1.41 | scaffold00002_371458_372717 or scaffold00010_36186_34948 or scaffold00018_9878_8634 | -
b-ketoacyl synthetase (Iso-C16:0) | 15 H+ + 10 NADPH + 5 Malonyl-acyl-carrierprotein- + Iso-C6:0 ACP -> 5 CO2 + 5 H2O + 10 NADP + 5 ACP + Iso-C16:0 ACP | cytosol | 2.3.1.179, 2.3.1.41 | scaffold00002_371458_372717 or scaffold00010_36186_34948 or scaffold00018_9878_8634 | -
b-ketoacyl synthetase (C17:0) | 18 H+ + 12 NADPH + 6 Malonyl-acyl-carrierprotein- + Fatty Acid (n-C5:0 ACP) -> 6 CO2 + 6 H2O + 12 NADP + 6 ACP + heptadecanoyl-ACP (n-C17:0ACP) | cytosol | 2.3.1.179, 2.3.1.41 | scaffold00002_371458_372717 or scaffold00010_36186_34948 or scaffold00018_9878_8634 | -
MALONYL-ACPDECARBOX-RXN | H+ + Malonyl-acyl-carrierprotein- -> CO2 + Acetyl-ACP | cytosol | 2.3.1.179, 2.3.1.41 | scaffold00002_371458_372717 or scaffold00010_36186_34948 or scaffold00018_9878_8634 | -
Acyl-[acyl-carrier-protein]:malonyl-[acyl-carrier-protein] C-acyltransferase (decarboxylating) | H+ + Malonyl-acyl-carrierprotein- + Acetyl-ACP -> CO2 + Acetoacetyl-ACP + ACP | cytosol | 2.3.1.179, 2.3.1.41 | scaffold00002_371458_372717 or scaffold00010_36186_34948 or scaffold00018_9878_8634 | -

Genes: scaffold00008_129241_127694, scaffold00009_130019_128418, scaffold00009_126757_125171, scaffold00018_18813_20252, scaffold00007_168353_167583, scaffold00002_371458_372717, scaffold00010_36186_34948, scaffold00018_9878_8634